# 2-Oxocarboxylic acid metabolism - Proteus mirabilis BB2000
KEGG pathway pmib01210
Organism: Proteus mirabilis BB2000 (Prokaryotes > Bacteria > Enterobacteria > Proteus)
Projected from a reference pathway through KEGG orthologs, so not all of it need apply to this organism.
Class: Pathway map

2-Oxocarboxylic acids, also called 2-oxo acids and alpha-keto acids, are the most elementary set of metabolites that includes pyruvate (2-oxopropanoate), 2-oxobutanoate, oxaloacetate (2-oxosuccinate) and 2-oxoglutarate. This diagram illustrates the architecture of chain extension and modification reaction modules for 2-oxocarboxylic acids. The chain extension module RM001 is a tricarboxylic pathway where acetyl-CoA derived carbon is used to extend the chain length by one. The chain modification modules RM002 (including RM032) and RM033, together with a reductive amination step (RC00006 or RC00036), generate basic and branched-chain amino acids, respectively. The modification module RM030 is used in the biosynthesis of glucosinolates, a class of plant secondary metabolites, for conversion to oxime followed by addition of thio-glucose moiety. Furthermore, the chain extension from 2-oxoadipate to 2-oxosuberate is followed by coenzyme B biosynthesis in methonogenic archaea.

## Valine/isoleucine biosynthesis, pyruvate => valine / 2-oxobutanoate => isoleucine (module M00019, complete in this genome)
(1) Pyruvate => (S)-2-Acetolactate. (S)-2-Acetolactate + CO2 <=> 2 Pyruvate (R00226, EC 2.2.1.6). Catalysed by acetolactate synthase I/II/III large subunit: budB (BB2000_1095), ilvG (BB2000_3331), ilvB (BB2000_3523); acetolactate synthase I/III small subunit: ilvN (BB2000_3524); acetolactate synthase II small subunit: ilvM (BB2000_3332).
(2) (S)-2-Acetolactate <=> 3-Hydroxy-3-methyl-2-oxobutanoic acid (R05071, EC 1.1.1.86). Catalysed by ketol-acid reductoisomerase: ilvC (BB2000_3338).
(3) 3-Hydroxy-3-methyl-2-oxobutanoic acid => (R)-2,3-Dihydroxy-3-methylbutanoate. (R)-2,3-Dihydroxy-3-methylbutanoate + NADP+ <=> 3-Hydroxy-3-methyl-2-oxobutanoic acid + NADPH + H+ (R04440, EC 1.1.1.86). Catalysed by ketol-acid reductoisomerase: ilvC.
Alternative to steps 2-3: (S)-2-Acetolactate => (R)-2,3-Dihydroxy-3-methylbutanoate. (R)-2,3-Dihydroxy-3-methylbutanoate + NADP+ <=> (S)-2-Acetolactate + NADPH + H+ (R04439, EC 1.1.1.86). Catalysed by ketol-acid reductoisomerase: ilvC.
(4) (R)-2,3-Dihydroxy-3-methylbutanoate => 3-Methyl-2-oxobutanoic acid. (R)-2,3-Dihydroxy-3-methylbutanoate <=> 3-Methyl-2-oxobutanoic acid + H2O (R04441, EC 4.2.1.9). Catalysed by dihydroxy-acid dehydratase: ilvD (BB2000_3334).
(5) 3-Methyl-2-oxobutanoic acid <=> L-Valine. L-Valine + 2-Oxoglutarate <=> 3-Methyl-2-oxobutanoic acid + L-Glutamate (R01214, EC 2.6.1.42). Catalysed by branched-chain amino acid aminotransferase: ilvE (BB2000_3333).
(6) New starting compound: 2-Oxobutanoate => (S)-2-Aceto-2-hydroxybutanoate. Pyruvate + 2-Oxobutanoate <=> (S)-2-Aceto-2-hydroxybutanoate + CO2 (R08648, EC 2.2.1.6). Catalysed by acetolactate synthase I/II/III large subunit: budB, ilvG, ilvB; acetolactate synthase I/III small subunit: ilvN; acetolactate synthase II small subunit: ilvM.
(7) (S)-2-Aceto-2-hydroxybutanoate <=> (R)-3-Hydroxy-3-methyl-2-oxopentanoate (R05069, EC 1.1.1.86). Catalysed by ketol-acid reductoisomerase: ilvC.
(8) (R)-3-Hydroxy-3-methyl-2-oxopentanoate => (R)-2,3-Dihydroxy-3-methylpentanoate. (R)-2,3-Dihydroxy-3-methylpentanoate + NADP+ <=> (R)-3-Hydroxy-3-methyl-2-oxopentanoate + NADPH + H+ (R05068, EC 1.1.1.86). Catalysed by ketol-acid reductoisomerase: ilvC.
(9) (R)-2,3-Dihydroxy-3-methylpentanoate => (S)-3-Methyl-2-oxopentanoic acid. (R)-2,3-Dihydroxy-3-methylpentanoate <=> (S)-3-Methyl-2-oxopentanoic acid + H2O (R05070, EC 4.2.1.9). Catalysed by dihydroxy-acid dehydratase: ilvD.
(10) (S)-3-Methyl-2-oxopentanoic acid <=> L-Isoleucine. L-Isoleucine + 2-Oxoglutarate <=> (S)-3-Methyl-2-oxopentanoic acid + L-Glutamate (R02199, EC 2.6.1.42). Catalysed by branched-chain amino acid aminotransferase: ilvE.

## Citrate cycle, first carbon oxidation, oxaloacetate => 2-oxoglutarate (module M00010, complete in this genome)
(1) Oxaloacetate + Acetyl-CoA => Citrate. Citrate + CoA <=> Acetyl-CoA + H2O + Oxaloacetate (R00351, EC 2.3.3.1). Catalysed by citrate synthase: gltA (BB2000_0631).
(2) Citrate => Isocitrate. Citrate <=> cis-Aconitate + H2O (R01325, EC 4.2.1.3). Catalysed by aconitate hydratase: acnA (BB2000_1340); aconitate hydratase 2 / 2-methylisocitrate dehydratase: acnB (BB2000_2112). Then: Isocitrate <=> cis-Aconitate + H2O (R01900, EC 4.2.1.3). Catalysed by aconitate hydratase: acnA; aconitate hydratase 2 / 2-methylisocitrate dehydratase: acnB. Alternatively: Citrate <=> Isocitrate (R01324, EC 4.2.1.3). Catalysed by aconitate hydratase: acnA; aconitate hydratase 2 / 2-methylisocitrate dehydratase: acnB.
(3) Isocitrate => 2-Oxoglutarate. Isocitrate + NADP+ <=> Oxalosuccinate + NADPH + H+ (R01899, EC 1.1.1.42). Catalysed by isocitrate dehydrogenase: icd (BB2000_1012). Then: Oxalosuccinate <=> 2-Oxoglutarate + CO2 (R00268, EC 1.1.1.42). Catalysed by isocitrate dehydrogenase: icd. Alternatively: Isocitrate + NADP+ <=> 2-Oxoglutarate + CO2 + NADPH + H+ (R00267, EC 1.1.1.42). Catalysed by isocitrate dehydrogenase: icd.

## Ornithine biosynthesis, glutamate => ornithine (module M00028, complete in this genome)
(1) L-Glutamate => N-Acetyl-L-glutamate. Acetyl-CoA + L-Glutamate <=> CoA + N-Acetyl-L-glutamate (R00259, EC 2.3.1.1). Catalysed by amino-acid N-acetyltransferase: argA (BB2000_2448).
(2) N-Acetyl-L-glutamate => N-Acetyl-L-glutamate 5-phosphate. ATP + N-Acetyl-L-glutamate <=> ADP + N-Acetyl-L-glutamate 5-phosphate (R02649, EC 2.7.2.8). Catalysed by acetylglutamate kinase: argB (BB2000_3256).
(3) N-Acetyl-L-glutamate 5-phosphate => N-Acetyl-L-glutamate 5-semialdehyde. N-Acetyl-L-glutamate 5-semialdehyde + Orthophosphate + NADP+ <=> N-Acetyl-L-glutamate 5-phosphate + NADPH + H+ (R03443, EC 1.2.1.38). Catalysed by N-acetyl-gamma-glutamyl-phosphate reductase: argC (BB2000_3255).
(4) N-Acetyl-L-glutamate 5-semialdehyde => N-Acetylornithine. N-Acetylornithine + 2-Oxoglutarate <=> N-Acetyl-L-glutamate 5-semialdehyde + L-Glutamate (R02283, EC 2.6.1.11). Catalysed by acetylornithine/N-succinyldiaminopimelate aminotransferase: argD (BB2000_2830).
(5) N-Acetylornithine => L-Ornithine. N-Acetylornithine + H2O <=> Acetate + L-Ornithine (R00669, EC 3.5.1.16). Catalysed by acetylornithine deacetylase: argE (BB2000_3254).

## Leucine biosynthesis, 2-oxoisovalerate => 2-oxoisocaproate (module M00432, complete in this genome)
(1) 3-Methyl-2-oxobutanoic acid + Acetyl-CoA => alpha-Isopropylmalate. alpha-Isopropylmalate + CoA <=> Acetyl-CoA + 3-Methyl-2-oxobutanoic acid + H2O (R01213, EC 2.3.3.13). Catalysed by 2-isopropylmalate synthase: leuA (BB2000_2158).
(2) alpha-Isopropylmalate => (2R,3S)-3-Isopropylmalate. alpha-Isopropylmalate <=> 2-Isopropylmaleate + H2O (R03968, EC 4.2.1.33). Catalysed by 3-isopropylmalate/(R)-2-methylmalate dehydratase large subunit: leuC (BB2000_2160); 3-isopropylmalate/(R)-2-methylmalate dehydratase small subunit: leuD (BB2000_2161). Then: (2R,3S)-3-Isopropylmalate <=> 2-Isopropylmaleate + H2O (R04001, EC 4.2.1.33). Catalysed by 3-isopropylmalate/(R)-2-methylmalate dehydratase large subunit: leuC; 3-isopropylmalate/(R)-2-methylmalate dehydratase small subunit: leuD.
(3) (2R,3S)-3-Isopropylmalate => 4-Methyl-2-oxopentanoate. (2R,3S)-3-Isopropylmalate + NAD+ <=> (2S)-2-Isopropyl-3-oxosuccinate + NADH + H+ (R04426, EC 1.1.1.85). Catalysed by 3-isopropylmalate dehydrogenase: leuB (BB2000_2159). Then: 4-Methyl-2-oxopentanoate + CO2 <=> (2S)-2-Isopropyl-3-oxosuccinate (R01652). Non-enzymatic.

## Isoleucine biosynthesis, pyruvate => 2-oxobutanoate (module M00535, partly present)
(1) Pyruvate => (R)-2-Methylmalate. Reaction R07399. No gene is listed for this step.
(2) (R)-2-Methylmalate => 2-Methylmaleate. (R)-2-Methylmalate <=> 2-Methylmaleate + H2O (R03896, EC 4.2.1.35). Catalysed by 3-isopropylmalate/(R)-2-methylmalate dehydratase large subunit: leuC; 3-isopropylmalate/(R)-2-methylmalate dehydratase small subunit: leuD.
(3) 2-Methylmaleate => D-erythro-3-Methylmalate. 2-Methylmaleate + H2O <=> D-erythro-3-Methylmalate (R03898, EC 4.2.1.35). Catalysed by 3-isopropylmalate/(R)-2-methylmalate dehydratase large subunit: leuC; 3-isopropylmalate/(R)-2-methylmalate dehydratase small subunit: leuD.
(4) D-erythro-3-Methylmalate => 2-Oxobutanoate. 2-Oxobutanoate + CO2 + NADH + H+ <=> D-erythro-3-Methylmalate + NAD+ (R00994, EC 1.1.1.85). Catalysed by 3-isopropylmalate dehydrogenase: leuB.

## Further reactions
L-Aspartate => 4-Phospho-L-aspartate. ATP + L-Aspartate <=> ADP + 4-Phospho-L-aspartate (R00480, EC 2.7.2.4). Catalysed by aspartate kinase: lysC (BB2000_2760).
4-Phospho-L-aspartate => L-Aspartate 4-semialdehyde. L-Aspartate 4-semialdehyde + Orthophosphate + NADP+ <=> 4-Phospho-L-aspartate + NADPH + H+ (R02291, EC 1.2.1.11). Catalysed by aspartate-semialdehyde dehydrogenase: asd (BB2000_3150).
2-Oxoglutarate <=> L-Glutamate. L-Alanine + 2-Oxoglutarate <=> Pyruvate + L-Glutamate (R00258, EC 2.6.1.2). Catalysed by alanine-synthesizing transaminase: BB2000_1871.
Links 2-Oxoglutarate + L-Phenylalanine and L-Glutamate + Phenylpyruvate. L-Phenylalanine + 2-Oxoglutarate <=> Phenylpyruvate + L-Glutamate (R00694, EC 2.6.1.1). Catalysed by aspartate aminotransferase: aspC (BB2000_0834).
Links 2-Oxoglutarate + L-Tyrosine and L-Glutamate + 3-(4-Hydroxyphenyl)pyruvate. L-Tyrosine + 2-Oxoglutarate <=> 3-(4-Hydroxyphenyl)pyruvate + L-Glutamate (R00734, EC 2.6.1.1). Catalysed by aspartate aminotransferase: aspC.
2-Oxoglutarate => Succinyl-CoA. 2-Oxoglutarate + CoA + NAD+ <=> Succinyl-CoA + CO2 + NADH + H+ (R08549, EC 1.2.1.105). Catalysed by 2-oxoglutarate dehydrogenase E1 component: sucA (BB2000_0635); dihydrolipoyl dehydrogenase: lpdA (BB2000_2118); 2-oxoglutarate dehydrogenase E2 component (dihydrolipoamide succinyltransferase): sucB (BB2000_0636).
2-Oxoadipate => Glutaryl-CoA. 2-Oxoadipate + CoA + NAD+ <=> Glutaryl-CoA + CO2 + NADH + H+ (R01933, EC 1.2.1.-). Catalysed by dihydrolipoyl dehydrogenase: lpdA; 2-oxoglutarate dehydrogenase E2 component (dihydrolipoamide succinyltransferase): sucB.
Pyruvate => Acetyl-CoA. Pyruvate + CoA + NAD+ <=> Acetyl-CoA + CO2 + NADH + H+ (R00209, EC 1.2.1.104). Catalysed by pyruvate dehydrogenase E1 component: aceE (BB2000_2120); dihydrolipoyl dehydrogenase: lpdA; pyruvate dehydrogenase E2 component (dihydrolipoyllysine-residue acetyltransferase): aceF (BB2000_2119).
(S)-2-Acetolactate => (R)-Acetoin. (S)-2-Acetolactate <=> (R)-Acetoin + CO2 (R02948, EC 4.1.1.5). Catalysed by acetolactate decarboxylase: budA (BB2000_1096).
3-Methyl-2-oxobutanoic acid => 2-Methylpropanoyl-CoA. 3-Methyl-2-oxobutanoic acid + CoA + NAD+ <=> 2-Methylpropanoyl-CoA + CO2 + NADH + H+ (R01210, EC 1.2.1.25). Catalysed by dihydrolipoyl dehydrogenase: lpdA.
2-Oxobutanoate <=> (S)-2-Aminobutanoate. (S)-2-Aminobutanoate + 2-Oxoglutarate <=> 2-Oxobutanoate + L-Glutamate (R10991, EC 2.6.1.42). Catalysed by branched-chain amino acid aminotransferase: ilvE.
(S)-3-Methyl-2-oxopentanoic acid => (S)-2-Methylbutanoyl-CoA. (S)-3-Methyl-2-oxopentanoic acid + CoA + NAD+ <=> (S)-2-Methylbutanoyl-CoA + CO2 + NADH + H+ (R03171, EC 1.2.1.25). Catalysed by dihydrolipoyl dehydrogenase: lpdA.
Oxaloacetate <=> L-Aspartate. L-Aspartate + 2-Oxoglutarate <=> Oxaloacetate + L-Glutamate (R00355, EC 2.6.1.1). Catalysed by aspartate aminotransferase: aspC.
alpha-Isopropylmalate => (2R,3S)-3-Isopropylmalate. (2R,3S)-3-Isopropylmalate <=> alpha-Isopropylmalate (R10170, EC 4.2.1.33). Catalysed by 3-isopropylmalate/(R)-2-methylmalate dehydratase large subunit: leuC; 3-isopropylmalate/(R)-2-methylmalate dehydratase small subunit: leuD.
(2R,3S)-3-Isopropylmalate => 4-Methyl-2-oxopentanoate. (2R,3S)-3-Isopropylmalate + NAD+ <=> 4-Methyl-2-oxopentanoate + CO2 + NADH + H+ (R10052, EC 1.1.1.85). Catalysed by 3-isopropylmalate dehydrogenase: leuB.
4-Methyl-2-oxopentanoate <=> L-Leucine. L-Leucine + 2-Oxoglutarate <=> 4-Methyl-2-oxopentanoate + L-Glutamate (R01090, EC 2.6.1.42). Catalysed by branched-chain amino acid aminotransferase: ilvE.
4-Methyl-2-oxopentanoate => 3-Methylbutanoyl-CoA. 4-Methyl-2-oxopentanoate + CoA + NAD+ <=> 3-Methylbutanoyl-CoA + CO2 + NADH + H+ (R01651, EC 1.2.1.25). Catalysed by dihydrolipoyl dehydrogenase: lpdA.
2-(2'-Methylthio)ethylmalic acid <=> 3-(2'-Methylthio)ethylmalic acid (R08620, EC 4.2.1.170). Catalysed by 3-isopropylmalate/(R)-2-methylmalate dehydratase large subunit: leuC.
Links 2-Oxo-5-methylthiopentanoic acid and Homomethionine. 2-Oxo-5-methylthiopentanoic acid + L-Amino acid <=> Homomethionine + 2-Oxo acid (R08622, EC 2.6.1.-). Catalysed by branched-chain amino acid aminotransferase: ilvE.
2-(3'-Methylthio)propylmalic acid <=> 3-(3'-Methylthio)propylmalic acid (R08624, EC 4.2.1.170). Catalysed by 3-isopropylmalate/(R)-2-methylmalate dehydratase large subunit: leuC.
Links 2-Oxo-6-methylthiohexanoic acid and Dihomomethionine. 2-Oxo-6-methylthiohexanoic acid + L-Amino acid <=> Dihomomethionine + 2-Oxo acid (R08626, EC 2.6.1.-). Catalysed by branched-chain amino acid aminotransferase: ilvE.
2-(4'-Methylthio)butylmalic acid <=> 3-(4'-Methylthio)butylmalic acid (R08628, EC 4.2.1.170). Catalysed by 3-isopropylmalate/(R)-2-methylmalate dehydratase large subunit: leuC.
2-(5'-Methylthio)pentylmalic acid <=> 3-(5'-Methylthio)pentylmalic acid (R08634, EC 4.2.1.170). Catalysed by 3-isopropylmalate/(R)-2-methylmalate dehydratase large subunit: leuC.
2-(6'-Methylthio)hexylmalic acid <=> 3-(6'-Methylthio)hexylmalic acid (R08641, EC 4.2.1.170). Catalysed by 3-isopropylmalate/(R)-2-methylmalate dehydratase large subunit: leuC.
2-(7'-Methylthio)heptylmalic acid <=> 3-(7'-Methylthio)heptylmalic acid (R08645, EC 4.2.1.170). Catalysed by 3-isopropylmalate/(R)-2-methylmalate dehydratase large subunit: leuC.

## Modules complete in this genome
Valine/isoleucine biosynthesis, pyruvate => valine / 2-oxobutanoate => isoleucine (M00019)
Ornithine biosynthesis, glutamate => ornithine (M00028)
Citrate cycle, first carbon oxidation, oxaloacetate => 2-oxoglutarate (M00010)
Citrate cycle, second carbon oxidation, 2-oxoglutarate => oxaloacetate (M00011)
Leucine biosynthesis, 2-oxoisovalerate => 2-oxoisocaproate (M00432)
Pyruvate oxidation, pyruvate => acetyl-CoA (M00307)

## Related pathways
Citrate cycle (TCA cycle); Arginine biosynthesis; Alanine, aspartate and glutamate metabolism; Glycine, serine and threonine metabolism; Cysteine and methionine metabolism; Valine, leucine and isoleucine biosynthesis; Lysine biosynthesis; Lysine degradation; Pyruvate metabolism; Propanoate metabolism; Methane metabolism
